Path2Models BMID000000141941: Biosynthesis of siderophore group nonribosomal peptides
Organism: Vibrio anguillarum (strain ATCC 68554 / 775)
3 reactions and 4 genes.
The model assigns no subsystems; reactions are grouped by the KEGG pathway of their KEGG reaction, so a group may be only a fragment of its pathway. Arrows are two-way because the pipeline did not curate directions.

1. chorismate hydroxymutase, EC 5.4.4.2, 5.4.99.6
   chorismate(2-) ⇌ isochorismate(2-)  (intracellular)
   Genes: VAA_02393 or VAA_03318

2. Isochorismate pyruvate-hydrolase, EC 3.3.2.1
   H2O + isochorismate(2-) ⇌ 2,3-dihydroxy-2,3-dihydrobenzoate + pyruvate  (intracellular)
   Genes: VAA_02395

3. 2,3-dihydro-2,3-dihydroxybenzoate:NAD+ oxidoreductase, EC 1.3.1.28
   H(+) + NADH(2-) + 2,3-dihydroxybenzoate ⇌ 2,3-dihydroxy-2,3-dihydrobenzoate + NAD(+)  (intracellular)
   Genes: VAA_02392